One subsystem of AGORA2 Lactobacillus crispatus CTV 05, a genome-scale metabolic model of Lactobacillus crispatus CTV 05, version 2.01: 3 reactions and 7 genes.
Reactions are grouped by the subsystem they have in other AGORA2 strains.

- Digalacturonate + H2O <=> 2 D-Galacturonate in the cytoplasm. Digalacturonate hydrolase, encoded by WP_005725358.1 or LBKG_RS08985.
- H2O + Sucrose => D-Fructose + D-glucose in the cytoplasm. sucrose hydrolyzing enzyme (EC 3.2.1.26), encoded by LBKG_RS09350 or WP_005725632.1 or WP_005725635.1 or LBKG_RS00490.
- Benzaldehyde cyanohydrin + Vicianose <=> H2O + (R)-Vicianin in the cytoplasm. Vicianin hydrolase, encoded by LBKG_RS00405.

Subsystem: Plant polysaccharide degradation